A KEGG organism pathway
Organism: Acinetobacter baumannii AC29 (Prokaryotes > Bacteria > other Gammaproteobacteria > Acinetobacter)
Genes are placed on KEGG's reference pathway by orthology. The organism may not use every step.

[Reaction sequence 1 (genes listed for only part of it)]
Step 1: D-Glyceraldehyde 3-phosphate + Pyruvate <=> 1-Deoxy-D-xylulose 5-phosphate. Pyruvate + D-Glyceraldehyde 3-phosphate <=> 1-Deoxy-D-xylulose 5-phosphate + CO2 (R05636, EC 2.2.1.7). Catalysed by 1-deoxy-D-xylulose-5-phosphate synthase: BL01_03905.
Step 2: 1-Deoxy-D-xylulose 5-phosphate => 2-C-Methyl-D-erythritol 4-phosphate. 2-C-Methyl-D-erythritol 4-phosphate + NADP+ <=> 1-Deoxy-D-xylulose 5-phosphate + NADPH + H+ (R05688, EC 1.1.1.267). Catalysed by 1-deoxy-D-xylulose-5-phosphate reductoisomerase: BL01_04335.
Step 3: 2-C-Methyl-D-erythritol 4-phosphate => 4-(Cytidine 5'-diphospho)-2-C-methyl-D-erythritol. 2-C-Methyl-D-erythritol 4-phosphate + CTP <=> 4-(Cytidine 5'-diphospho)-2-C-methyl-D-erythritol + Diphosphate (R05633, EC 2.7.7.60). Catalysed by 2-C-methyl-D-erythritol 4-phosphate cytidylyltransferase: BL01_00580.
Step 4: 4-(Cytidine 5'-diphospho)-2-C-methyl-D-erythritol => 2-Phospho-4-(cytidine 5'-diphospho)-2-C-methyl-D-erythritol. 4-(Cytidine 5'-diphospho)-2-C-methyl-D-erythritol + ATP <=> 2-Phospho-4-(cytidine 5'-diphospho)-2-C-methyl-D-erythritol + ADP (R05634, EC 2.7.1.148). Catalysed by 4-diphosphocytidyl-2-C-methyl-D-erythritol kinase: BL01_07870.
Step 5: 2-Phospho-4-(cytidine 5'-diphospho)-2-C-methyl-D-erythritol => 2-C-Methyl-D-erythritol 2,4-cyclodiphosphate. 2-Phospho-4-(cytidine 5'-diphospho)-2-C-methyl-D-erythritol <=> 2-C-Methyl-D-erythritol 2,4-cyclodiphosphate + CMP (R05637, EC 4.6.1.12). Catalysed by 2-C-methyl-D-erythritol 2,4-cyclodiphosphate synthase: ispF (BL01_04390).
Step 6: 2-C-Methyl-D-erythritol 2,4-cyclodiphosphate => 1-Hydroxy-2-methyl-2-butenyl 4-diphosphate. 2-C-Methyl-D-erythritol 2,4-cyclodiphosphate + 2 Reduced ferredoxin <=> 1-Hydroxy-2-methyl-2-butenyl 4-diphosphate + H2O + 2 Oxidized ferredoxin (R08689, EC 1.17.7.1). Catalysed by (E)-4-hydroxy-3-methylbut-2-enyl-diphosphate synthase: BL01_17015. Alternatively: 1-Hydroxy-2-methyl-2-butenyl 4-diphosphate + H2O + Oxidized flavodoxin <=> 2-C-Methyl-D-erythritol 2,4-cyclodiphosphate + Reduced flavodoxin (R10859, EC 1.17.7.3). Catalysed by (E)-4-hydroxy-3-methylbut-2-enyl-diphosphate synthase: BL01_17015.
Step 7: 1-Hydroxy-2-methyl-2-butenyl 4-diphosphate => Isopentenyl diphosphate. 1-Hydroxy-2-methyl-2-butenyl 4-diphosphate + 2 Reduced ferredoxin + 2 H+ <=> Isopentenyl diphosphate + 2 Oxidized ferredoxin + H2O (R05884, EC 1.17.7.4). Catalysed by 4-hydroxy-3-methylbut-2-en-1-yl diphosphate reductase: ispH (BL01_10285).
Step 8: Isopentenyl diphosphate <=> Dimethylallyl diphosphate. Reaction R01123. No gene is listed for this step.

[Reaction sequence 2 (genes listed for only part of it)]
Step 1: Dimethylallyl diphosphate + Isopentenyl diphosphate => Geranyl diphosphate. Dimethylallyl diphosphate + Isopentenyl diphosphate <=> Diphosphate + Geranyl diphosphate (R01658, EC 2.5.1.1). Catalysed by farnesyl diphosphate synthase: BL01_05375.
Step 2: Geranyl diphosphate + Isopentenyl diphosphate => trans,trans-Farnesyl diphosphate. Geranyl diphosphate + Isopentenyl diphosphate <=> Diphosphate + trans,trans-Farnesyl diphosphate (R02003, EC 2.5.1.10). Catalysed by farnesyl diphosphate synthase: BL01_05375.
Step 3: trans,trans-Farnesyl diphosphate + Isopentenyl diphosphate => Geranylgeranyl diphosphate. Reaction R02061. No gene is listed for this step.

[Further reactions]
* Acetyl-CoA <=> Acetoacetyl-CoA. 2 Acetyl-CoA <=> CoA + Acetoacetyl-CoA (R00238, EC 2.3.1.9). Catalysed by acetyl-CoA C-acetyltransferase: BL01_14360, BL01_08055, BL01_10530, BL01_10575.
* 1-Hydroxy-2-methyl-2-butenyl 4-diphosphate => Dimethylallyl diphosphate. Dimethylallyl diphosphate + 2 Oxidized ferredoxin + H2O <=> 1-Hydroxy-2-methyl-2-butenyl 4-diphosphate + 2 Reduced ferredoxin + 2 H+ (R08210, EC 1.17.7.4). Catalysed by 4-hydroxy-3-methylbut-2-en-1-yl diphosphate reductase: ispH.
* trans,trans-Farnesyl diphosphate => di-trans,poly-cis-Undecaprenyl diphosphate. trans,trans-Farnesyl diphosphate + 8 Isopentenyl diphosphate <=> di-trans,poly-cis-Undecaprenyl diphosphate + 8 Diphosphate (R06447, EC 2.5.1.31). Catalysed by undecaprenyl diphosphate synthase: BL01_04345.
* trans,trans-Farnesyl diphosphate => all-trans-Octaprenyl diphosphate. trans,trans-Farnesyl diphosphate + 5 Isopentenyl diphosphate <=> all-trans-Octaprenyl diphosphate + 5 Diphosphate (R09248, EC 2.5.1.90). Catalysed by octaprenyl-diphosphate synthase: BL01_05230.

Name of this pathway: Terpenoid backbone biosynthesis - Acinetobacter baumannii AC29
KEGG pathway abw00900
Class: Metabolism > Metabolism of terpenoids and polyketides
